Nitrogen metabolism in Shigella flexneri 5 str. 8401
Subsystem of Shigella flexneri 5 str. 8401_GCF_000013585.1.seed (wupeng1998/PEAR), a genome-scale metabolic model of Shigella flexneri 5 str. 8401. It holds 7 reactions and 6 genes.
The model file names no subsystems; reactions are grouped by the subsystem or pathway that their identifiers have in BiGG, VMH, KEGG or MetaCyc, so a group may be only a fragment of its pathway.

- NADH + H+ + 2 NO <=> H2O + NAD + Nitrous oxide in the cytosol. nitrous-oxide:NAD+ oxidoreductase (EC 1.7.1.14), encoded by WP_000029605.1.
- H+ + H2CO3 <=> H2O + CO2 in the cytosol. carbonate hydro-lyase (carbon-dioxide-forming) (EC 4.2.1.1), encoded by WP_000651599.1.
- H2O + NAD + NH3 <=> NADH + 2 H+ + Hydroxylamine in the cytosol. ammonia:NAD+ oxidoreductase (EC 1.7.1.10, 1.7.99.1), encoded by WP_000458816.1.
- 2 H2O + NH3 + 6 Cytochrome c3+ <=> 8 H+ + Nitrite + 6 Cytochrome c2+ in the cytosol. ammonia:ferricytochrome-c oxidoreductase (EC 1.7.2.2), encoded by WP_011069594.1.
- 3 NADH + 5 H+ + Nitrite => 2 H2O + 3 NAD + NH3 in the cytosol. ammonium-hydroxide:NADP+ oxidoreductase (EC 1.6.6.-, 1.7.1.15, 1.7.1.4), encoded by WP_000049213.1 and WP_000084764.1.
- 3 NADPH + 5 H+ + Nitrite => 2 H2O + 3 NADP + NH3 in the cytosol. Nitrite reductase (NAD(P)H) (EC 1.7.1.4), encoded by WP_000049213.1 or WP_000084764.1.
- 2 H+ + Carbamate => CO2 + NH3 in the cytosol. carbamate hydro-lyase (EC 3.5.1.110, 4.2.1.104), no gene assigned.